Pathway: Bacterial secretion system - Bacillus sp. KICET-3
KEGG pathway bakc03070
Organism: Bacillus sp. KICET-3 (Prokaryotes > Bacteria > Bacilli > Bacillus)
The steps and any description are KEGG's general ones. This genome's genes are matched to them by orthology.
Only part of this genome's gene assignments is listed here.
Class: Environmental Information Processing > Membrane transport

Gram-negative bacteria secrete a wide range of proteins whose functions include biogenesis of organelles, such as pilli and flagella, nutrient acquisition, virulence, and efflux of drugs and other toxins. Six distinct secretion systems have been shown to mediate protein export through the inner and outer membranes of Gram-negative bacteria. These pathways are highly conserved throughout the Gram-negative bacterial species. In Gram-positive bacteria, secreted proteins are commonly translocated across the single membrane by the Sec pathway or the two-arginine (Tat) pathway.

Genes:
  secE (R5H20_00675): preprotein translocase subunit SecE [K03073]
  secG (R5H20_19860): preprotein translocase subunit SecG [K03075]
  secY (R5H20_00850): preprotein translocase subunit SecY [K03076]
  ftsY (R5H20_09110): fused signal recognition particle receptor [K03110]
  yajC (R5H20_16470): preprotein translocase subunit YajC [K03210]
